MYb375 (Mvgnu/glyclact), a genome-scale metabolic model of an organism or community that the file does not name: subsystems with one or two reactions
The model file names no subsystems; reactions are grouped by the subsystem or pathway that their identifiers have in BiGG, VMH, KEGG or MetaCyc, so a group may be only a fragment of its pathway.

1 2 Propanediol Catabolism
- (R)-Propane-1,2-diol -> H2O + Propanal in the cytosol. R Propane 1 2 diol dehydratase, no gene assigned.

Benzoate degradation
- Coenzyme A + 3-Oxoadipyl-CoA -> Acetyl-CoA + Succinyl-CoA in the cytosol. 3-oxoadipyl-CoA thiolase (EC 2.3.1.16, 2.3.1.174), no gene assigned.
- 4-Carboxymuconolactone + H+ -> 5-Oxo-4,5-dihydrofuran-2-acetate + CO2 in the cytosol. 4 carboxymuconolactone decarboxylase (EC 4.1.1.44), encoded by NOEGBLFC_01222.

Energy Production and Conversion
- H+ + Pyruvate + Thiamine diphosphate -> CO2 + Hydroxy ethyl Thiamin diphosphate in the cytosol. Acetolactate synthase (EC 2.2.1.6), no gene assigned.

Riboflavin metabolism
- FMN C17H19N4O9P + H2O -> Phosphate + Riboflavin C17H20N4O6 in the cytosol. Acid phosphatase (FMN) (EC 3.1.3.102, 3.1.3.2), encoded by NOEGBLFC_01917 or NOEGBLFC_02406 or NOEGBLFC_04020 or NOEGBLFC_04586.

Selenoamino acid metabolism
- ATP + H+ + Selenate -> Adenylylselenate + Diphosphate in the cytosol. Selenate adenylyltransferase (EC 2.7.7.4), no gene assigned.
- Adenylylselenate + ATP -> 3'-Phosphoadenylylselenate + ADP + H+ in the cytosol. Adenylyl-selenate kinase (EC 2.7.1.25), no gene assigned.

Coenzymes and prosthetic groups
- 5-amino-1-(5-phospho-D-ribosyl)imidazole + H2O -> 4-Amino-5-hydroxymethyl-2-methylpyrimidine + Glycolaldehyde + 0.5 O2 + Phosphate in the cytosol. 4 amino 5 hydroxymethyl 2 methylpyrimidine synthetase, encoded by NOEGBLFC_02939 or NOEGBLFC_04125.

IMP Biosynthesis
- 5-amino-1-(5-phospho-D-ribosyl)imidazole + CO2 <-> 5-amino-1-(5-phospho-D-ribosyl)imidazole-4-carboxylate + H+ in the cytosol. Phosphoribosylaminoimidazole carboxylase (EC 4.1.1.21), encoded by NOEGBLFC_01560.

Lipid Metabolism
- Dihydroxyacetone phosphate + H2O -> Dihydroxyacetone + Phosphate in the cytosol. Alkaline phosphatase, encoded by NOEGBLFC_02813.
- H2O + Nicotinamide adenine dinucleotide <-> AMP + NMN + 2 H+ in the cytosol. NAD diphosphatase, peroxisomal, encoded by NOEGBLFC_02175.

Alternate Carbon and Nitrogen source, Nucleotide Metabolism
- 3-Ureidoisobutyrate + H2O + 2 H+ -> L-3-Amino-isobutanoate + CO2 + Ammonium in the cytosol. Beta ureidopropionase, encoded by NOEGBLFC_02711.

ROS Detoxification
- 2 Hydrogen peroxide -> 2 H2O + O2 in the cytosol. Catalase (EC 1.11.1.21, 1.11.1.6), encoded by NOEGBLFC_03013 or NOEGBLFC_03281.
- 2 H+ + 2 Superoxide anion -> Hydrogen peroxide + O2 in the cytosol. Superoxide dismutase (EC 1.15.1.1), encoded by NOEGBLFC_00400.

Cell Envelope Biosynthesis, Cellulose Metabolism
- H2O [cytosol] + 4 UDPglucose [cytosol] -> Cellulose (n=4 repeating units) [periplasm] + 4 H+ [cytosol] + 4 UDP [cytosol]. Cellulose synthase  UDP forming, encoded by NOEGBLFC_00317 and NOEGBLFC_00318 and NOEGBLFC_00319.
- Cellulose (n=4 repeating units) + H2O -> 2 Cellobiose in the periplasm. Endo 1 4 D glucanase cellolose, encoded by NOEGBLFC_00325.

Sulfite metabolism
- Hydrogen cyanide + Thiosulfate -> H+ + Sulfite + Thiocyanate in the cytosol. Cyanide sulfurtransferase (EC 2.8.1.1), encoded by NOEGBLFC_00106 or NOEGBLFC_01311 or NOEGBLFC_04405.

Alternate Carbon and Nitrogen source, Ectoine Metabolism
- L-2,4-Diaminobutanoate + 2-Oxoglutarate + H+ <-> L-Aspartate 4-semialdehyde + L-Glutamate in the cytosol. DABA aminotransferase, no gene assigned.

One carbon pool by folate
- 7,8-Dihydrofolate + H+ + Nicotinamide adenine dinucleotide - reduced -> Nicotinamide adenine dinucleotide + 5,6,7,8-Tetrahydrofolate in the cytosol. Dihydrofolate reductase (NAD+) (EC 1.5.1.3), no gene assigned.

Pyrimidine Biosynthesis
- Nicotinamide adenine dinucleotide - reduced + Orotate + H+ -> (S)-Dihydroorotate + Nicotinamide adenine dinucleotide in the cytosol. Dihydoorotic acid dehydrogenase (EC 1.3.1.14), encoded by NOEGBLFC_04681.

Inositol Metabolism
- D-2,3-Diketo 4-deoxy-epi-inositol + H2O -> 2-Deoxy-5-keto-D-gluconic acid + H+ in the cytosol. D-2,3-Diketo 4-deoxy-epi-inositol dehydratase (EC 3.7.1), encoded by NOEGBLFC_00152 and NOEGBLFC_00155.
- Coenzyme A + Malonate semialdehyde + Nicotinamide adenine dinucleotide -> Acetyl-CoA + CO2 + Nicotinamide adenine dinucleotide - reduced in the cytosol. Methylmalonate-semialdehyde dehydrogenase (malonic semialdehyde) (EC 1.2.1.18, 1.2.1.27), encoded by NOEGBLFC_00156.

Methionine Salvage
- 2,3-diketo-5-methylthio-1-phosphopentane + H2O -> 1,2-Dihydroxy-5-(methylthio)pent-1-en-3-one + Phosphate in the cytosol. Enolase-phosphatase E1 (EC 3.1.3.77), encoded by NOEGBLFC_01787.

Methane metabolism
- Formate + Nicotinamide adenine dinucleotide -> CO2 + Nicotinamide adenine dinucleotide - reduced in the cytosol. Formate dehydrogenase (EC 1.2.1.2), encoded by NOEGBLFC_00403 or NOEGBLFC_00409 or NOEGBLFC_03172.

Membrane bioenergetics
- FMN C17H19N4O9P + H+ + Nicotinamide adenine dinucleotide phosphate - reduced -> Flavin mononucleotide reduced C17H21N4O9P + Nicotinamide adenine dinucleotide phosphate in the cytosol. FMN reductase  NADPH dependent, encoded by NOEGBLFC_00791.

Galactose metabolism
- Beta D-Galactose -> D-Galactose in the cytosol. Aldose 1-epimerase (galactose) (EC 5.1.3.3), no gene assigned.

Alternate Carbon, Ascorbate and Aldarate Metabolism
- D-Galacturonate + H2O + Nicotinamide adenine dinucleotide <-> D-Galactarate + 2 H+ + Nicotinamide adenine dinucleotide - reduced in the cytosol. Galacturonate dehydrogenase, encoded by NOEGBLFC_01635.
- D-Glucuronate + H2O + Nicotinamide adenine dinucleotide <-> D-Glucarate + 2 H+ + Nicotinamide adenine dinucleotide - reduced in the cytosol. Glucoronate dehydrogenase, encoded by NOEGBLFC_01635.

Vitamin B12 and protoheme metabolism
- Adenosyl cobinamide + GTP <-> Adenosyl cobinamide phosphate + GDP + H+ in the cytosol. GDOCBIK, no gene assigned.

Membrane Metabolism
- 5 L Glutamyl L alanine -> 5-Oxoproline + L-Alanine in the cytosol. GGLUCT2, no gene assigned.
- ATP + (R)-3-Hydroxybutanoate + 2 L-Lysine + 2 Nicotinamide adenine dinucleotide phosphate + 3.5 O2 + Octanoyl-CoA (n-C8:0CoA) + Salicylate + L-Serine -> ADP + Carboxymycobactin T (R=8 carbon, final carbon is carboxyl group) + CO2 + Coenzyme A + 5 H2O + 2 H+ + 2 Nicotinamide adenine dinucleotide phosphate - reduced + Phosphate in the cytosol. MCBTS3, encoded by NOEGBLFC_02796 and NOEGBLFC_02797.

Putative Transporters
- D-Glucarate [extracellular space] + H+ [extracellular space] -> D-Glucarate [cytosol] + H+ [cytosol]. D-glucarate transport via proton symport, reversible, encoded by NOEGBLFC_03370.

Calvin cycle/Pentose phosphate pathway
- (R)-S-Lactoylglutathione <-> Reduced glutathione + Methylglyoxal in the cytosol. Glyoxalase I; Ni-dependent (EC 4.4.1.5), encoded by NOEGBLFC_03072.
- D-Fructose 6-phosphate + Phosphate -> Acetyl phosphate + D-Erythrose 4-phosphate + H2O in the cytosol. Phosphoketolase (fructose-6-phosphate utilizing), no gene assigned.

Glutathione metabolism
- 2 Reduced glutathione + Hydrogen peroxide -> Oxidized glutathione + 2 H2O in the cytosol. Glutathione peridoxase (EC 1.11.1.9), encoded by NOEGBLFC_03032 or NOEGBLFC_03900.
- 5-Oxoproline + ATP + 2 H2O -> ADP + L-Glutamate + H+ + Phosphate in the cytosol. 5-Oxoproline amidohydrolase (ATP-hydrolysing) (ir) (EC 3.5.2.9), encoded by NOEGBLFC_03801 or (NOEGBLFC_02879 and NOEGBLFC_03802).

Diffusion
- Bicarbonate [extracellular space] <-> Bicarbonate [cytosol]. HCO3t, no gene assigned.

Terpenoid backbone biosynthesis
- Hydroxymethylglutaryl CoA -> Acetoacetate + Acetyl-CoA in the cytosol. Hydroxymethylglutaryl-CoA lyase (EC 4.1.3.4), no gene assigned.

Amino acid metabolism: Valine, Leucine and Isoleucine biosynthesis
- (S)-2-Aceto-2-hydroxybutanoate -> (R)-3-Hydroxy-3-methyl-2-oxopentanoate in the cytosol. Ketol-acid reductoisomerase, no gene assigned.
- (R)-3-Hydroxy-3-methyl-2-oxopentanoate + H+ + Nicotinamide adenine dinucleotide phosphate - reduced -> (R)-2,3-Dihydroxy-3-methylpentanoate + Nicotinamide adenine dinucleotide phosphate in the cytosol. Ketol-acid reductoisomerase, (R)-2,3-Dihydroxy-3-methylpentanoate forming, no gene assigned.

Fatty acid elongation
- Acetyl-CoA + 20 H+ + 7 Malonyl CoA + 14 Nicotinamide adenine dinucleotide phosphate - reduced -> 7 CO2 + 8 Coenzyme A + 6 H2O + Hexadecanoate (n-C16:0) + 14 Nicotinamide adenine dinucleotide phosphate in the cytosol. B-ketoacyl synthetase (palmitate, n-C16:0) (EC 2.3.1.41, 2.3.1.85), encoded by NOEGBLFC_00958 and NOEGBLFC_02996.

L-alpha-aminoadipic acid (L-AAA) biosynthesis
- 2-Oxoglutarate + L-Lysine <-> L 2 Aminoadipate 6 semialdehyde + L-Glutamate in the cytosol. R00457, no gene assigned.

Propanoate metabolism
- Coenzyme A + (S)-Methylmalonate semialdehyde + Nicotinamide adenine dinucleotide -> CO2 + Nicotinamide adenine dinucleotide - reduced + Propanoyl-CoA in the cytosol. (S)-Methylmalonate semialdehyde:NAD+ oxidoreductase (CoA-propanoylating) (EC 1.2.1.27), no gene assigned.
- Flavin adenine dinucleotide oxidized + Propanoyl-CoA <-> Flavin adenine dinucleotide reduced + Propenoyl-CoA in the cytosol. PPNDH2, no gene assigned.

NAD Metabolism
- ATP + Deamino-NAD+ + L-Glutamine + H2O -> AMP + L-Glutamate + H+ + Nicotinamide adenine dinucleotide + Diphosphate in the cytosol. Nicotinate-mononucleotide adenylyltransferase (EC 6.3.5.1), encoded by NOEGBLFC_03658.
- H+ + Nicotinamide + 5-Phospho-alpha-D-ribose 1-diphosphate -> NMN + Diphosphate in the cytosol. NMN synthetase (EC 2.4.2.12), encoded by NOEGBLFC_00050.

Channel-type facilitator
- Nitrite [cytosol] <-> Nitrite [extracellular space]. Nitrite transport, extracellular, encoded by NOEGBLFC_04315.
- Zinc [extracellular space] -> Zinc [cytosol]. Cation Diffusion Facilitator (Cdf) Tcdb:2.A.4.2.3, encoded by NOEGBLFC_00703.

beta-Alanine metabolism
- L-Carnosine + H2O -> Beta-Alanine + L-Histidine in the cytosol. Nalpha-(beta-alanyl)-L-histidine hydrolase IR, encoded by NOEGBLFC_01081 or NOEGBLFC_03471.

Other
- H+ + Ammonia <-> Ammonium in the cytosol. Ammomnium proton dissociation, spontaneous (no gene).

NO3 transport
- Nitrate [extracellular space] <-> Nitrate [cytosol]. Nitrate transport, extracellular, encoded by NOEGBLFC_04315.

Biomass and maintenance functions
- ATP + H2O -> ADP + H+ + Phosphate in the cytosol. Nucleoside-triphosphatase (ATP) (EC 3.6.1.15, 3.6.1.3, 3.6.1.5, 3.6.1.8, 3.6.3.1, 3.6.3.10, 3.6.3.11, 3.6.3.12, 3.6.3.14, 3.6.3.15, 3.6.3.16, 3.6.3.17, 3.6.3.18, 3.6.3.19, 3.6.3.2, 3.6.3.20, 3.6.3.21, 3.6.3.22, 3.6.3.23, 3.6.3.24, 3.6.3.25, 3.6.3.26, 3.6.3.27, 3.6.3.28, 3.6.3.29, 3.6.3.3, 3.6.3.30, 3.6.3.31, 3.6.3.32, 3.6.3.33, 3.6.3.34, 3.6.3.35, 3.6.3.36, 3.6.3.37, 3.6.3.38, 3.6.3.39, 3.6.3.4, 3.6.3.40, 3.6.3.41, 3.6.3.42, 3.6.3.43, 3.6.3.44, 3.6.3.46, 3.6.3.47, 3.6.3.48, 3.6.3.49, 3.6.3.5, 3.6.3.50, 3.6.3.51, 3.6.3.52, 3.6.3.53, 3.6.3.54, 3.6.3.6, 3.6.3.7, 3.6.3.8, 3.6.3.9, 3.6.4.1, 3.6.4.10, 3.6.4.11, 3.6.4.12, 3.6.4.13, 3.6.4.2, 3.6.4.3, 3.6.4.4, 3.6.4.5, 3.6.4.6, 3.6.4.7, 3.6.4.8, 3.6.4.9), encoded by NOEGBLFC_03865 or NOEGBLFC_04551.
- ATP + H2O -> ADP + H+ + Phosphate in the cytosol. ATP maintenance requirement (EC 3.6.1.15, 3.6.1.3, 3.6.1.5), no gene assigned.

Stickland Reaction
- (S)-3-Methyl-2-oxopentanoate + Coenzyme A + 4 H+ + Nicotinamide adenine dinucleotide -> CO2 + 2-methylbutanoyl-CoA + Nicotinamide adenine dinucleotide - reduced in the cytosol. OIVD2E, no gene assigned.

ORN transport
- ATP [cytosol] + H2O [cytosol] + Ornithine [extracellular space] -> ADP [cytosol] + H+ [cytosol] + Ornithine [cytosol] + Phosphate [cytosol]. Ornithine transport via ABC system (EC 3.6.3.21), encoded by NOEGBLFC_01775.

Photorespiration/Glyoxylate Degredation
- H+ + Oxalate -> CO2 + Formate in the cytosol. Oxalate decarboxylase (EC 4.1.1.2), encoded by NOEGBLFC_01597.

Porphyrin and chlorophyll metabolism
- Dihydrosirohydrochlorin + Nicotinamide adenine dinucleotide phosphate -> H+ + Nicotinamide adenine dinucleotide phosphate - reduced + Sirohydrochlorin in the cytosol. PC2DHG, encoded by NOEGBLFC_02986.

Phenylalanine metabolism
- H2O + O2 + Phenethylamine -> Hydrogen peroxide + Ammonium + Phenylacetaldehyde in the cytosol. Phenethylamine oxidase (EC 1.4.3.21, 1.4.3.22, 1.4.3.4, 1.4.3.6), no gene assigned.
- O2 + Phenylpyruvate -> 2-Hydroxyphenylacetate + CO2 in the cytosol. Phenylpyruvate:oxygen oxidoreductase (hydroxylating,decarboxylating) (EC 1.13.11.27), encoded by NOEGBLFC_00548.

Aromatic Compounds Degradation, Phenylacetyl CoA Catabolom
- H2O + Phenethylamine + Pyrroloquinoline-quinone -> Ammonium + Phenylacetaldehyde + Reduced pyrroloquinoline-quinone in the periplasm. Phenethylamine pqq  oxidoreductase  deaminating, no gene assigned.

Purine metabolism (De novo)
- ATP + Glycine + 5-Phospho-beta-D-ribosylamine <-> ADP + N1-(5-Phospho-D-ribosyl)glycinamide + H+ + Phosphate in the cytosol. Phosphoribosylamine---glycine ligase (EC 6.3.4.13), no gene assigned.

Translation
- Alpha-D-Ribose 5-phosphate + Uracil -> H2O + Pseudouridine 5 phosphate in the cytosol. Pseudouridylate synthase, encoded by NOEGBLFC_02212.

Vitamin B6 metabolism
- H+ + Nicotinamide adenine dinucleotide phosphate - reduced + Pyridoxal -> Nicotinamide adenine dinucleotide phosphate + Pyridoxine in the cytosol. Pyridoxine:NADP+ 4-oxidoreductase (EC 1.1.1.65), encoded by NOEGBLFC_01196.

Raffinose Metabolism
- H2O + Raffinose -> D-Fructose + Melibiose in the cytosol. Raffinose hydrolyzing enzyme (EC 3.2.1.26), encoded by NOEGBLFC_02730.

Pentose and glucuronate interconversions
- ATP + D-Ribulose -> ADP + H+ + D-Ribulose 5-phosphate in the cytosol. D-ribulokinase (D-ribulose) (EC 2.7.1.16, 2.7.1.47), encoded by NOEGBLFC_04209.

superoxide radicals degradation
- 2 H+ + 2 Superoxide anion -> Hydrogen peroxide + O2 in the periplasm. Superoxide dismutase (EC 1.15.1.1), no gene assigned.

Oxidoreduction of electron transfer metabolites
- H+ + Nicotinamide adenine dinucleotide phosphate - reduced + Succinyl-CoA <-> Coenzyme A + Nicotinamide adenine dinucleotide phosphate + Succinic semialdehyde in the cytosol. Succinyl-coA reductase (NADPH) (EC 1.2.1.76), encoded by NOEGBLFC_02861.

Thiamine metabolism
- H2O + Thiamin -> 4-Amino-5-hydroxymethyl-2-methylpyrimidine + 4-Methyl-5-(2-hydroxyethyl)-thiazole + H+ in the cytosol. Thiaminase (EC 3.5.99.2), encoded by NOEGBLFC_02669 or NOEGBLFC_02724.

Nucleotides and nucleic acids
- 2 H2O + O2 + Urate -> Allantoin + CO2 + Hydrogen peroxide in the cytosol. Uricase (EC 1.7.3.3), encoded by NOEGBLFC_01768 and NOEGBLFC_01782 and NOEGBLFC_01783 and NOEGBLFC_03447.